Pathway: Metabolic pathways - Fretibacter rubidus (part 2 of 4)
KEGG pathway frb01100
Organism: Fretibacter rubidus (Prokaryotes > Bacteria > Alphaproteobacteria > Fretibacter)
Derived from the reference map by orthology, which does not show that the pathway is active here.
Only part of this genome's gene assignments is listed here.

Shikimate pathway, phosphoenolpyruvate + erythrose-4P => chorismate (module M00022, complete in this genome):
Step 7: 5-O-(1-Carboxyvinyl)-3-phosphoshikimate <=> Chorismate. 5-O-(1-Carboxyvinyl)-3-phosphoshikimate <=> Chorismate + Orthophosphate (R01714, EC 4.2.3.5). Catalysed by chorismate synthase: aroC (AB6B37_03420).

Tryptophan biosynthesis, chorismate => tryptophan (module M00023, complete in this genome):
Step 1: Chorismate <=> Anthranilate. Chorismate + Ammonia <=> Anthranilate + Pyruvate + H2O (R00985, EC 4.1.3.27). Catalysed by anthranilate synthase component I: trpE (AB6B37_06095); anthranilate synthase component II: AB6B37_06090. Alternatively: Chorismate + L-Glutamine <=> Anthranilate + Pyruvate + L-Glutamate (R00986, EC 4.1.3.27). Catalysed by anthranilate synthase component I: trpE; anthranilate synthase component II: AB6B37_06090.
Step 2: Anthranilate <=> N-(5-Phospho-D-ribosyl)anthranilate. Reaction R01073.
Step 3: N-(5-Phospho-D-ribosyl)anthranilate <=> 1-(2-Carboxyphenylamino)-1-deoxy-D-ribulose 5-phosphate. Reaction R03509.
Step 4: 1-(2-Carboxyphenylamino)-1-deoxy-D-ribulose 5-phosphate <=> Indoleglycerol phosphate. 1-(2-Carboxyphenylamino)-1-deoxy-D-ribulose 5-phosphate <=> Indoleglycerol phosphate + CO2 + H2O (R03508, EC 4.1.1.48). Catalysed by indole-3-glycerol phosphate synthase: trpC (AB6B37_06080).
Step 5: Indoleglycerol phosphate <=> L-Tryptophan. L-Serine + Indoleglycerol phosphate <=> L-Tryptophan + D-Glyceraldehyde 3-phosphate + H2O (R02722, EC 4.2.1.20). Catalysed by tryptophan synthase alpha chain: trpA (AB6B37_13005).

dTDP-L-Rha biosynthesis, Glc-1P => dTDP-L-Rha (module M00793, complete in this genome):
Step 1: D-Glucose 1-phosphate <=> dTDP-glucose. dTTP + D-Glucose 1-phosphate <=> Diphosphate + dTDP-glucose (R02328, EC 2.7.7.24). Catalysed by glucose-1-phosphate thymidylyltransferase: rfbA (AB6B37_14720).
Step 2: dTDP-glucose <=> dTDP-4-oxo-6-deoxy-D-glucose. dTDP-glucose <=> dTDP-4-oxo-6-deoxy-D-glucose + H2O (R06513, EC 4.2.1.46). Catalysed by dTDP-glucose 4,6-dehydratase: rfbB (AB6B37_14710).
Step 3: dTDP-4-oxo-6-deoxy-D-glucose <=> dTDP-4-dehydro-beta-L-rhamnose (R06514, EC 5.1.3.13). Catalysed by dTDP-4-dehydrorhamnose 3,5-epimerase: rfbC (AB6B37_14705).
Step 4: dTDP-4-dehydro-beta-L-rhamnose <=> dTDP-L-rhamnose. dTDP-L-rhamnose + NADP+ <=> dTDP-4-dehydro-beta-L-rhamnose + NADPH + H+ (R02777, EC 1.1.1.133). Catalysed by dTDP-4-dehydrorhamnose reductase: rfbD (AB6B37_14715).

Lipoic acid biosynthesis, plants and bacteria, octanoyl-ACP => dihydrolipoyl-E2/H (module M00881, complete in this genome):
Step 1: Octanoyl-[acp] <=> [Lipoyl-carrier protein E2]-N6-octanoyl-L-lysine. Octanoyl-[acp] + Lipoyl-carrier protein E2 <=> [Lipoyl-carrier protein E2]-N6-octanoyl-L-lysine + Acyl-carrier protein (R12427, EC 2.3.1.181). Catalysed by lipoyl(octanoyl) transferase: lipB (AB6B37_00600).
Step 2: [Lipoyl-carrier protein E2]-N6-octanoyl-L-lysine <=> Enzyme N6-(dihydrolipoyl)lysine. [Lipoyl-carrier protein E2]-N6-octanoyl-L-lysine + [Fe-S] cluster scaffold protein carrying a [4Fe-4S]2+ cluster + 2 S-Adenosyl-L-methionine + 2 Reduced [2Fe-2S] ferredoxin + 8 H+ <=> Enzyme N6-(dihydrolipoyl)lysine + [Fe-S] cluster scaffold protein + 2 Hydrogen sulfide + 4 Fe2+ + 2 L-Methionine + 2 5'-Deoxyadenosine + 2 Oxidized [2Fe-2S] ferredoxin (R12423, EC 2.8.1.8). Catalysed by lipoyl synthase: lipA (AB6B37_04835).
Step 3: From the substrate of step 1: Octanoyl-[acp] <=> [Glycine cleavage system H]-N6-octanoyl-L-lysine. Octanoyl-[acp] + Glycine cleavage system H <=> [Glycine cleavage system H]-N6-octanoyl-L-lysine + Acyl-carrier protein (R12428, EC 2.3.1.181). Catalysed by lipoyl(octanoyl) transferase: lipB.
Step 4: [Glycine cleavage system H]-N6-octanoyl-L-lysine <=> Dihydrolipoylprotein. [Glycine cleavage system H]-N6-octanoyl-L-lysine + [Fe-S] cluster scaffold protein carrying a [4Fe-4S]2+ cluster + 2 S-Adenosyl-L-methionine + 2 Reduced [2Fe-2S] ferredoxin + 8 H+ <=> Dihydrolipoylprotein + [Fe-S] cluster scaffold protein + 2 Hydrogen sulfide + 4 Fe2+ + 2 L-Methionine + 2 5'-Deoxyadenosine + 2 Oxidized [2Fe-2S] ferredoxin (R12424, EC 2.8.1.8). Catalysed by lipoyl synthase: lipA.

Pyrimidine deoxyribonucleotide biosynthesis, UDP => dTTP (module M00938, complete in this genome):
Step 1: UDP <=> dUDP. Reaction R02018.
Step 2: dUDP <=> dUTP. ATP + dUDP <=> ADP + dUTP (R02331, EC 2.7.4.6). Catalysed by nucleoside-diphosphate kinase: ndk.
Step 3: dUTP <=> dUMP. dUTP + H2O <=> dUMP + Diphosphate (R02100, EC 3.6.1.23). Catalysed by dUTP diphosphatase: dut (AB6B37_13675).
Step 4: dUMP <=> dTMP. Reaction R02101 or R06613.
Step 5: dTMP <=> dTDP. ATP + dTMP <=> ADP + dTDP (R02094, EC 2.7.4.9). Catalysed by dTMP kinase: tmk (AB6B37_07170).
Step 6: dTDP <=> dTTP. ATP + dTDP <=> ADP + dTTP (R02093, EC 2.7.4.6). Catalysed by nucleoside-diphosphate kinase: ndk.

Pantothenate biosynthesis, valine/L-aspartate => pantothenate (module M00119, complete in this genome):
Step 1: L-Valine <=> 3-Methyl-2-oxobutanoic acid. Reaction R01214.
Step 2: 3-Methyl-2-oxobutanoic acid <=> 2-Dehydropantoate. 5,10-Methylenetetrahydrofolate + 3-Methyl-2-oxobutanoic acid + H2O <=> Tetrahydrofolate + 2-Dehydropantoate (R01226, EC 2.1.2.11). Catalysed by 3-methyl-2-oxobutanoate hydroxymethyltransferase: panB (AB6B37_01275).
Step 3: 2-Dehydropantoate <=> (R)-Pantoate. Reaction R02472.
Step 4: New starting compound: L-Aspartate <=> beta-Alanine. L-Aspartate <=> beta-Alanine + CO2 (R00489, EC 4.1.1.11). Catalysed by aspartate 1-decarboxylase: panD (AB6B37_06260).
Step 5: (R)-Pantoate + beta-Alanine <=> Pantothenate. ATP + (R)-Pantoate + beta-Alanine <=> AMP + Diphosphate + Pantothenate (R02473, EC 6.3.2.1). Catalysed by pantoate--beta-alanine ligase: panC (AB6B37_11930).

Entner-Doudoroff pathway, glucose-6P => glyceraldehyde-3P + pyruvate (module M00008, complete in this genome):
Step 1: beta-D-Glucose 6-phosphate <=> D-Glucono-1,5-lactone 6-phosphate. beta-D-Glucose 6-phosphate + NADP+ <=> D-Glucono-1,5-lactone 6-phosphate + NADPH + H+ (R02736, EC 1.1.1.363, 1.1.1.49). Catalysed by glucose-6-phosphate 1-dehydrogenase: zwf (AB6B37_11460).
Step 2: D-Glucono-1,5-lactone 6-phosphate <=> 6-Phospho-D-gluconate. D-Glucono-1,5-lactone 6-phosphate + H2O <=> 6-Phospho-D-gluconate (R02035, EC 3.1.1.31). Catalysed by 6-phosphogluconolactonase: pgl (AB6B37_11465).
Step 3: 6-Phospho-D-gluconate <=> 2-Dehydro-3-deoxy-6-phospho-D-gluconate. 6-Phospho-D-gluconate <=> 2-Dehydro-3-deoxy-6-phospho-D-gluconate + H2O (R02036, EC 4.2.1.12). Catalysed by phosphogluconate dehydratase: edd (AB6B37_11470).
Step 4: 2-Dehydro-3-deoxy-6-phospho-D-gluconate <=> D-Glyceraldehyde 3-phosphate + Pyruvate. Reaction R05605.

Leucine biosynthesis, 2-oxoisovalerate => 2-oxoisocaproate (module M00432, complete in this genome):
Step 1: 3-Methyl-2-oxobutanoic acid + Acetyl-CoA <=> alpha-Isopropylmalate. Reaction R01213.
Step 2: alpha-Isopropylmalate => (2R,3S)-3-Isopropylmalate. alpha-Isopropylmalate <=> 2-Isopropylmaleate + H2O (R03968, EC 4.2.1.33). Catalysed by 3-isopropylmalate/(R)-2-methylmalate dehydratase small subunit: leuD (AB6B37_06785), leuD (AB6B37_09765). Then: (2R,3S)-3-Isopropylmalate <=> 2-Isopropylmaleate + H2O (R04001, EC 4.2.1.33). Catalysed by 3-isopropylmalate/(R)-2-methylmalate dehydratase small subunit: leuD.
Step 3: (2R,3S)-3-Isopropylmalate <=> 4-Methyl-2-oxopentanoate. (2R,3S)-3-Isopropylmalate + NAD+ <=> (2S)-2-Isopropyl-3-oxosuccinate + NADH + H+ (R04426, EC 1.1.1.85). Catalysed by 3-isopropylmalate dehydrogenase: leuB (AB6B37_09760). Then: 4-Methyl-2-oxopentanoate + CO2 <=> (2S)-2-Isopropyl-3-oxosuccinate (R01652). Non-enzymatic.

Adenine ribonucleotide biosynthesis, IMP => ADP,ATP (module M00049, complete in this genome):
Step 1: IMP <=> N6-(1,2-Dicarboxyethyl)-AMP. Reaction R01135.
Step 2: N6-(1,2-Dicarboxyethyl)-AMP <=> AMP. N6-(1,2-Dicarboxyethyl)-AMP <=> Fumarate + AMP (R01083, EC 4.3.2.2). Catalysed by adenylosuccinate lyase: purB.
Step 3: AMP => ADP. Reaction R00127 or R00333.
Step 4: ADP <=> ATP. ATP + NDP <=> ADP + Nucleoside triphosphate (R00331, EC 2.7.4.6). Catalysed by nucleoside-diphosphate kinase: ndk.

Proline biosynthesis, glutamate => proline (module M00015, complete in this genome):
Step 1: L-Glutamate <=> L-Glutamyl 5-phosphate. ATP + L-Glutamate <=> ADP + L-Glutamyl 5-phosphate (R00239, EC 2.7.2.11). Catalysed by glutamate 5-kinase: proB (AB6B37_09550).
Step 2: L-Glutamyl 5-phosphate <=> L-Glutamate 5-semialdehyde. Reaction R03313.
Step 3: L-Glutamate 5-semialdehyde <=> (S)-1-Pyrroline-5-carboxylate. L-Glutamate 5-semialdehyde <=> (S)-1-Pyrroline-5-carboxylate + H2O (R03314). Non-enzymatic.
Step 4: (S)-1-Pyrroline-5-carboxylate <=> L-Proline. L-Proline + NADP+ <=> (S)-1-Pyrroline-5-carboxylate + NADPH + H+ (R01251, EC 1.5.1.2). Catalysed by pyrroline-5-carboxylate reductase: proC (AB6B37_02695).

CAM (Crassulacean acid metabolism), light (module M00169, complete in this genome):
Step 1: (S)-Malate <=> Pyruvate + CO2. (S)-Malate + NADP+ <=> Pyruvate + CO2 + NADPH + H+ (R00216, EC 1.1.1.40). Catalysed by malate dehydrogenase (oxaloacetate-decarboxylating)(NADP+): AB6B37_08975.
Step 2: Pyruvate <=> Phosphoenolpyruvate. ATP + Pyruvate + Orthophosphate <=> AMP + Phosphoenolpyruvate + Diphosphate (R00206, EC 2.7.9.1). Catalysed by pyruvate, orthophosphate dikinase: ppdK (AB6B37_00765).

Proline degradation, proline => glutamate (module M00970, complete in this genome):
Step 1: L-Proline <=> (S)-1-Pyrroline-5-carboxylate. L-Proline + Quinone <=> (S)-1-Pyrroline-5-carboxylate + Hydroquinone (R01253, EC 1.5.5.2). Catalysed by RHH-type transcriptional regulator, proline utilization regulon repressor / proline dehydrogenase / delta 1-pyrroline-5-carboxylate dehydrogenase: putA (AB6B37_10720).
Step 2: (S)-1-Pyrroline-5-carboxylate <=> L-Glutamate 5-semialdehyde. L-Glutamate 5-semialdehyde <=> (S)-1-Pyrroline-5-carboxylate + H2O (R03314). Non-enzymatic.
Step 3: L-Glutamate 5-semialdehyde <=> L-Glutamate. L-Glutamate 5-semialdehyde + NADP+ + H2O <=> L-Glutamate + NADPH + H+ (R13148, EC 1.2.1.88). Catalysed by RHH-type transcriptional regulator, proline utilization regulon repressor / proline dehydrogenase / delta 1-pyrroline-5-carboxylate dehydrogenase: putA.

Zeaxanthin biosynthesis, lycopene => beta-carotene => zeaxanthin (module M01045, complete in this genome):
Step 1: Lycopene <=> gamma-Carotene (R05341, EC 5.5.1.19). Catalysed by lycopene beta-cyclase: crtY (AB6B37_04930).
Step 2: gamma-Carotene <=> beta-Carotene (R03824, EC 5.5.1.19). Catalysed by lycopene beta-cyclase: crtY.
Step 3: beta-Carotene => beta-Cryptoxanthin. Reaction R07558.
Step 4: beta-Cryptoxanthin => Zeaxanthin. Reaction R07559.

Pentose phosphate pathway (Pentose phosphate cycle) (module M00004, partly present):
Step 1: beta-D-Glucose 6-phosphate <=> D-Glucono-1,5-lactone 6-phosphate. Reaction R02736 (zwf), as in step 1 of module M00008. Alternatively: beta-D-Glucose 6-phosphate + NAD+ <=> D-Glucono-1,5-lactone 6-phosphate + NADH + H+ (R10907, EC 1.1.1.363). Catalysed by glucose-6-phosphate 1-dehydrogenase: zwf.
Step 2: D-Glucono-1,5-lactone 6-phosphate <=> 6-Phospho-D-gluconate. Reaction R02035 (pgl), as in step 2 of module M00008.
Step 3: 6-Phospho-D-gluconate <=> D-Ribulose 5-phosphate. Reaction R01528 or R10221.
Step 4: D-Ribulose 5-phosphate <=> D-Xylulose 5-phosphate. Reaction R01529 (rpe), as in step 4 of module M00007.
Step 5: From the product of step 3: D-Ribulose 5-phosphate <=> D-Ribose 5-phosphate. Reaction R01056 (rpiA), as in step 5 of module M00007.
Step 6: D-Ribose 5-phosphate + D-Xylulose 5-phosphate <=> Sedoheptulose 7-phosphate + D-Glyceraldehyde 3-phosphate. Reaction R01641 (tkt), as in step 3 of module M00007.
Step 7: Sedoheptulose 7-phosphate + D-Glyceraldehyde 3-phosphate <=> D-Erythrose 4-phosphate + D-Fructose 6-phosphate. Reaction R08575 (fsa), as in step 2 of module M00007.
Step 8: D-Erythrose 4-phosphate + D-Xylulose 5-phosphate <=> D-Fructose 6-phosphate + D-Glyceraldehyde 3-phosphate. Reaction R01067 (tkt), as in step 1 of module M00007.
Step 9: D-Fructose 6-phosphate <=> alpha-D-Glucose 6-phosphate. alpha-D-Glucose 6-phosphate <=> D-Fructose 6-phosphate (R13199, EC 5.3.1.9). Catalysed by glucose-6-phosphate isomerase: pgi (AB6B37_01685).
Step 10: alpha-D-Glucose 6-phosphate <=> beta-D-Glucose 6-phosphate (R02739, EC 5.3.1.9). Catalysed by glucose-6-phosphate isomerase: pgi.

Reductive pentose phosphate cycle (Calvin cycle) (module M00165, partly present):
Step 1: CO2 + D-Ribulose 1,5-bisphosphate <=> 3-Phospho-D-glycerate. Reaction R00024.
Step 2: 3-Phospho-D-glycerate <=> 3-Phospho-D-glyceroyl phosphate. Reaction R01512 (pgk), as in step 3 of module M00002.
Step 3: 3-Phospho-D-glyceroyl phosphate <=> D-Glyceraldehyde 3-phosphate. Reaction R01061 (gap), as in step 2 of module M00002.
Step 4: D-Glyceraldehyde 3-phosphate <=> Glycerone phosphate. Reaction R01015 (tpiA), as in step 1 of module M00002.
Step 5: D-Glyceraldehyde 3-phosphate + Glycerone phosphate <=> D-Fructose 1,6-bisphosphate. Reaction R01068.
Step 6: D-Fructose 1,6-bisphosphate <=> D-Fructose 6-phosphate. D-Fructose 1,6-bisphosphate + H2O <=> D-Fructose 6-phosphate + Orthophosphate (R00762, EC 3.1.3.11). Catalysed by fructose-1,6-bisphosphatase II / sedoheptulose-1,7-bisphosphatase: glpX (AB6B37_04665).
Step 7: D-Fructose 6-phosphate + D-Glyceraldehyde 3-phosphate <=> D-Erythrose 4-phosphate + D-Xylulose 5-phosphate. Reaction R01067 (tkt), as in step 1 of module M00007.
Step 8: D-Erythrose 4-phosphate + Glycerone phosphate <=> Sedoheptulose 1,7-bisphosphate. Reaction R01829.
Step 9: From the product of step 7: D-Erythrose 4-phosphate + D-Fructose 6-phosphate <=> Sedoheptulose 7-phosphate + D-Glyceraldehyde 3-phosphate. Reaction R08575 (fsa), as in step 2 of module M00007.
Step 10: From the product of step 8: Sedoheptulose 1,7-bisphosphate <=> Sedoheptulose 7-phosphate. Sedoheptulose 1,7-bisphosphate + H2O <=> Sedoheptulose 7-phosphate + Orthophosphate (R01845, EC 3.1.3.11, 3.1.3.37). Catalysed by fructose-1,6-bisphosphatase II / sedoheptulose-1,7-bisphosphatase: glpX.
Step 11: Sedoheptulose 7-phosphate + D-Glyceraldehyde 3-phosphate <=> D-Ribose 5-phosphate + D-Xylulose 5-phosphate. Reaction R01641 (tkt), as in step 3 of module M00007.
Step 12: D-Ribose 5-phosphate <=> D-Ribulose 5-phosphate. Reaction R01056 (rpiA), as in step 5 of module M00007.
Step 13: From the product of step 11: D-Xylulose 5-phosphate <=> D-Ribulose 5-phosphate. Reaction R01529 (rpe), as in step 4 of module M00007.
Step 14: D-Ribulose 5-phosphate <=> D-Ribulose 1,5-bisphosphate. Reaction R01523.

Histidine biosynthesis, PRPP => histidine (module M00026, partly present):
Step 1: 5-Phospho-alpha-D-ribose 1-diphosphate <=> 1-(5-Phospho-D-ribosyl)-ATP. 1-(5-Phospho-D-ribosyl)-ATP + Diphosphate <=> ATP + 5-Phospho-alpha-D-ribose 1-diphosphate (R01071, EC 2.4.2.17). Catalysed by ATP phosphoribosyltransferase: hisG (AB6B37_06540).
Step 2: 1-(5-Phospho-D-ribosyl)-ATP <=> Phosphoribosyl-AMP. 1-(5-Phospho-D-ribosyl)-ATP + H2O <=> Phosphoribosyl-AMP + Diphosphate (R04035, EC 3.6.1.31). Catalysed by phosphoribosyl-AMP cyclohydrolase / phosphoribosyl-ATP pyrophosphohydrolase: hisIE (AB6B37_06510).
Step 3: Phosphoribosyl-AMP <=> 5-(5-Phospho-D-ribosylaminoformimino)-1-(5-phosphoribosyl)-imidazole-4-carboxamide. Phosphoribosyl-AMP + H2O <=> 5-(5-Phospho-D-ribosylaminoformimino)-1-(5-phosphoribosyl)-imidazole-4-carboxamide (R04037, EC 3.5.4.19). Catalysed by phosphoribosyl-AMP cyclohydrolase / phosphoribosyl-ATP pyrophosphohydrolase: hisIE.
Step 4: 5-(5-Phospho-D-ribosylaminoformimino)-1-(5-phosphoribosyl)-imidazole-4-carboxamide <=> N-(5'-Phospho-D-1'-ribulosylformimino)-5-amino-1-(5''-phospho-D-ribosyl)-4-imidazolecarboxamide (R04640, EC 5.3.1.16). Catalysed by phosphoribosylformimino-5-aminoimidazole carboxamide ribotide isomerase: hisA (AB6B37_06520).
Step 5: N-(5'-Phospho-D-1'-ribulosylformimino)-5-amino-1-(5''-phospho-D-ribosyl)-4-imidazolecarboxamide <=> D-erythro-1-(Imidazol-4-yl)glycerol 3-phosphate. N-(5'-Phospho-D-1'-ribulosylformimino)-5-amino-1-(5''-phospho-D-ribosyl)-4-imidazolecarboxamide + L-Glutamine <=> D-erythro-1-(Imidazol-4-yl)glycerol 3-phosphate + 1-(5'-Phosphoribosyl)-5-amino-4-imidazolecarboxamide + L-Glutamate (R04558, EC 4.3.2.10). Catalysed by imidazole glycerol-phosphate synthase subunit HisF: hisF (AB6B37_06515); imidazole glycerol-phosphate synthase subunit HisH: hisH (AB6B37_06525).
Step 6: D-erythro-1-(Imidazol-4-yl)glycerol 3-phosphate <=> 3-(Imidazol-4-yl)-2-oxopropyl phosphate. Reaction R03457.
Step 7: 3-(Imidazol-4-yl)-2-oxopropyl phosphate <=> L-Histidinol phosphate. L-Histidinol phosphate + 2-Oxoglutarate <=> 3-(Imidazol-4-yl)-2-oxopropyl phosphate + L-Glutamate (R03243, EC 2.6.1.9). Catalysed by histidinol-phosphate aminotransferase: hisC (AB6B37_06530).
Step 8: L-Histidinol phosphate <=> L-Histidinol. Reaction R03013.
Step 9: L-Histidinol <=> L-Histidinal. L-Histidinol + NAD+ <=> L-Histidinal + NADH + H+ (R03012, EC 1.1.1.23). Catalysed by histidinol dehydrogenase: hisD (AB6B37_06535).
Step 10: L-Histidinal <=> L-Histidine. L-Histidinal + H2O + NAD+ <=> L-Histidine + NADH + H+ (R01163, EC 1.1.1.23). Catalysed by histidinol dehydrogenase: hisD.

Heme biosynthesis, plants and bacteria, glutamate => heme (module M00121, partly present):
Step 1: L-Glutamate <=> L-Glutamyl-tRNA(Glu). tRNA(Glu) + L-Glutamate + ATP <=> L-Glutamyl-tRNA(Glu) + Diphosphate + AMP (R05578, EC 6.1.1.17). Catalysed by glutamyl-tRNA synthetase: gltX (AB6B37_06065), gltX (AB6B37_06180).
Step 2: L-Glutamyl-tRNA(Glu) <=> (S)-4-Amino-5-oxopentanoate. Reaction R04109.
Step 3: (S)-4-Amino-5-oxopentanoate <=> 5-Aminolevulinate. Reaction R02272.
Step 4: 5-Aminolevulinate <=> Porphobilinogen. 2 5-Aminolevulinate <=> Porphobilinogen + 2 H2O (R00036, EC 4.2.1.24). Catalysed by porphobilinogen synthase: hemB (AB6B37_06230).
Step 5: Porphobilinogen <=> Hydroxymethylbilane. 4 Porphobilinogen + H2O <=> Hydroxymethylbilane + 4 Ammonia (R00084, EC 2.5.1.61). Catalysed by hydroxymethylbilane synthase: hemC (AB6B37_15740).
Step 6: Hydroxymethylbilane <=> Uroporphyrinogen III. Reaction R03165.
Step 7: Uroporphyrinogen III <=> Coproporphyrinogen III. Uroporphyrinogen III <=> Coproporphyrinogen III + 4 CO2 (R03197, EC 4.1.1.37). Catalysed by uroporphyrinogen decarboxylase: hemE (AB6B37_14565).
Step 8: Coproporphyrinogen III <=> Protoporphyrinogen IX. Coproporphyrinogen III + Oxygen <=> Protoporphyrinogen IX + 2 CO2 + 2 H2O (R03220, EC 1.3.3.3). Catalysed by coproporphyrinogen III oxidase: hemF (AB6B37_01730). Alternatively: Coproporphyrinogen III + 2 S-Adenosyl-L-methionine <=> Protoporphyrinogen IX + 2 CO2 + 2 L-Methionine + 2 5'-Deoxyadenosine (R06895, EC 1.3.98.3). Catalysed by oxygen-independent coproporphyrinogen III oxidase: hemN (AB6B37_10295).
Step 9: Protoporphyrinogen IX <=> Protoporphyrin. Protoporphyrinogen IX + 3 Acceptor <=> Protoporphyrin + 3 Reduced acceptor (R12605, EC 1.3.99.-). Catalysed by protoporphyrinogen IX oxidase: hemJ (AB6B37_14560).
Step 10: Protoporphyrin <=> Heme. Protoporphyrin + Fe2+ <=> Heme + 2 H+ (R00310, EC 4.98.1.1). Catalysed by protoporphyrin/coproporphyrin ferrochelatase: hemH (AB6B37_09380).

KDO2-lipid A biosynthesis, Raetz pathway, LpxL-LpxM type (module M00060, partly present):
Step 1: UDP-N-acetyl-alpha-D-glucosamine <=> UDP-3-O-(3-hydroxytetradecanoyl)-N-acetylglucosamine. (3R)-3-Hydroxytetradecanoyl-[acyl-carrier protein] + UDP-N-acetyl-alpha-D-glucosamine <=> Acyl-carrier protein + UDP-3-O-(3-hydroxytetradecanoyl)-N-acetylglucosamine (R04567, EC 2.3.1.129). Catalysed by UDP-N-acetylglucosamine acyltransferase: lpxA (AB6B37_06045).
Step 2: UDP-3-O-(3-hydroxytetradecanoyl)-N-acetylglucosamine <=> UDP-3-O-(3-hydroxytetradecanoyl)-D-glucosamine. UDP-3-O-(3-hydroxytetradecanoyl)-N-acetylglucosamine + H2O <=> UDP-3-O-(3-hydroxytetradecanoyl)-D-glucosamine + Acetate (R04587, EC 3.5.1.108). Catalysed by UDP-3-O-[3-hydroxymyristoyl] N-acetylglucosamine deacetylase: lpxC (AB6B37_09055).
Step 3: UDP-3-O-(3-hydroxytetradecanoyl)-D-glucosamine <=> UDP-2,3-bis(3-hydroxytetradecanoyl)glucosamine. UDP-3-O-(3-hydroxytetradecanoyl)-D-glucosamine + (3R)-3-Hydroxytetradecanoyl-[acyl-carrier protein] <=> UDP-2,3-bis(3-hydroxytetradecanoyl)glucosamine + Acyl-carrier protein (R04550, EC 2.3.1.191). Catalysed by UDP-3-O-[3-hydroxymyristoyl] glucosamine N-acyltransferase: lpxD (AB6B37_06035).
Step 4: UDP-2,3-bis(3-hydroxytetradecanoyl)glucosamine <=> Lipid X. Reaction R04549.
Step 5: UDP-2,3-bis(3-hydroxytetradecanoyl)glucosamine + Lipid X <=> Lipid A disaccharide. UDP-2,3-bis(3-hydroxytetradecanoyl)glucosamine + Lipid X <=> UDP + Lipid A disaccharide (R04606, EC 2.4.1.182). Catalysed by lipid-A-disaccharide synthase: lpxB (AB6B37_06055).
Step 6: Lipid A disaccharide <=> 2,3,2'3'-Tetrakis(3-hydroxytetradecanoyl)-D-glucosaminyl-1,6-beta-D-glucosamine 1,4'-bisphosphate. ATP + Lipid A disaccharide <=> ADP + 2,3,2'3'-Tetrakis(3-hydroxytetradecanoyl)-D-glucosaminyl-1,6-beta-D-glucosamine 1,4'-bisphosphate (R04657, EC 2.7.1.130). Catalysed by tetraacyldisaccharide 4'-kinase: lpxK (AB6B37_00955).
Step 7: 2,3,2'3'-Tetrakis(3-hydroxytetradecanoyl)-D-glucosaminyl-1,6-beta-D-glucosamine 1,4'-bisphosphate <=> 3-Deoxy-D-manno-octulosonyl-lipid IV(A). Reaction R04658.
Step 8: 3-Deoxy-D-manno-octulosonyl-lipid IV(A) <=> KDO2-lipid IVA. Reaction R05074.
Step 9: KDO2-lipid IVA <=> Lauroyl-KDO2-lipid IV(A). Reaction R05146.
Step 10: Lauroyl-KDO2-lipid IV(A) <=> KDO2-lipid A. Reaction R05075.

Methionine biosynthesis, aspartate => homoserine => methionine (module M00017, partly present):
Step 1: L-Aspartate <=> 4-Phospho-L-aspartate. Reaction R00480.
Step 2: 4-Phospho-L-aspartate <=> L-Aspartate 4-semialdehyde. Reaction R02291.
Step 3: L-Aspartate 4-semialdehyde <=> L-Homoserine. L-Homoserine + NAD+ <=> L-Aspartate 4-semialdehyde + NADH + H+ (R01773, EC 1.1.1.3). Catalysed by homoserine dehydrogenase: AB6B37_09840. Alternatively: L-Homoserine + NADP+ <=> L-Aspartate 4-semialdehyde + NADPH + H+ (R01775, EC 1.1.1.3). Catalysed by homoserine dehydrogenase: AB6B37_09840.
Step 4: L-Homoserine <=> O-Succinyl-L-homoserine. Succinyl-CoA + L-Homoserine <=> CoA + O-Succinyl-L-homoserine (R01777, EC 2.3.1.46). Catalysed by homoserine O-acetyltransferase/O-succinyltransferase: AB6B37_09820.
Step 5: O-Succinyl-L-homoserine <=> L-Cystathionine. O-Succinyl-L-homoserine + L-Cysteine <=> L-Cystathionine + Succinate (R03260, EC 2.5.1.48). Catalysed by cystathionine gamma-synthase: metB (AB6B37_09805).
Step 6: From the product of step 3: L-Homoserine <=> O-Phospho-L-homoserine. Reaction R01771.
Step 7: O-Phospho-L-homoserine <=> L-Cystathionine. Reaction R13363.
Step 8: L-Cystathionine <=> L-Homocysteine. L-Cystathionine + H2O <=> L-Homocysteine + Ammonia + Pyruvate (R01286, EC 4.4.1.13). Catalysed by cysteine-S-conjugate beta-lyase: metC (AB6B37_04730).
Step 9: L-Homocysteine <=> L-Methionine. Reaction R00946 or R04405.

Siroheme biosynthesis, glutamyl-tRNA => siroheme (module M00846, partly present):
Step 1: L-Glutamyl-tRNA(Glu) <=> (S)-4-Amino-5-oxopentanoate. Reaction R04109.
Step 2: (S)-4-Amino-5-oxopentanoate <=> 5-Aminolevulinate. Reaction R02272.
Step 3: 5-Aminolevulinate <=> Porphobilinogen. Reaction R00036 (hemB), as in step 4 of module M00121.
Step 4: Porphobilinogen <=> Hydroxymethylbilane. Reaction R00084 (hemC), as in step 5 of module M00121.
Step 5: Hydroxymethylbilane <=> Uroporphyrinogen III. Reaction R03165.
Step 6: Uroporphyrinogen III <=> Precorrin 2. 2 S-Adenosyl-L-methionine + Uroporphyrinogen III <=> 2 S-Adenosyl-L-homocysteine + Precorrin 2 (R03194, EC 2.1.1.107). Catalysed by uroporphyrin-III C-methyltransferase / precorrin-2 dehydrogenase / sirohydrochlorin ferrochelatase: cysG (AB6B37_06490).
Step 7: Precorrin 2 <=> Sirohydrochlorin. Precorrin 2 + NAD+ <=> Sirohydrochlorin + NADH + H+ (R03947, EC 1.3.1.76). Catalysed by uroporphyrin-III C-methyltransferase / precorrin-2 dehydrogenase / sirohydrochlorin ferrochelatase: cysG.
Step 8: Sirohydrochlorin <=> Siroheme. Siroheme + 2 H+ <=> Fe2+ + Sirohydrochlorin (R02864, EC 4.99.1.4). Catalysed by uroporphyrin-III C-methyltransferase / precorrin-2 dehydrogenase / sirohydrochlorin ferrochelatase: cysG.

Deoxyribonucleotide biosynthesis, ADP/GDP/CDP/UDP => dATP/dGTP/dCTP/dUTP (module M00053, partly present):
Step 1: ADP <=> dADP. Reaction R02017.
Step 2: dADP <=> dATP. ATP + dADP <=> ADP + dATP (R01137, EC 2.7.4.6). Catalysed by nucleoside-diphosphate kinase: ndk.
Step 3: New starting compound: GDP <=> dGDP. Reaction R02019.
Step 4: dGDP <=> dGTP. ATP + dGDP <=> ADP + dGTP (R01857, EC 2.7.4.6). Catalysed by nucleoside-diphosphate kinase: ndk.
Step 5: New starting compound: CDP <=> dCDP. Reaction R02024.
Step 6: dCDP <=> dCTP. ATP + dCDP <=> ADP + dCTP (R02326, EC 2.7.4.6). Catalysed by nucleoside-diphosphate kinase: ndk.
Step 7: New starting compound: UDP <=> dUDP. Reaction R02018.
Step 8: dUDP <=> dUTP. Reaction R02331 (ndk), as in step 2 of module M00938.

Glycine cleavage system (module M00621, partly present):
Step 1: Glycine + Lipoylprotein <=> [Protein]-S8-aminomethyldihydrolipoyllysine + CO2 (R03425, EC 1.4.4.2). Catalysed by glycine cleavage system P protein (glycine dehydrogenase) subunit 1: gcvPA (AB6B37_04460).
Step 2: [Protein]-S8-aminomethyldihydrolipoyllysine + Tetrahydrofolate <=> Dihydrolipoylprotein + 5,10-Methylenetetrahydrofolate + Ammonia (R04125, EC 2.1.2.10). Catalysed by glycine cleavage system T protein (aminomethyltransferase): gcvT (AB6B37_04450).
Step 3: Dihydrolipoylprotein <=> Lipoylprotein. Dihydrolipoylprotein + NAD+ <=> Lipoylprotein + NADH + H+ (R03815, EC 1.8.1.4). Catalysed by dihydrolipoyl dehydrogenase: lpdA.
Step 4: From the substrate of step 2: Glycine + Tetrahydrofolate <=> Ammonia + 5,10-Methylenetetrahydrofolate. Glycine + Tetrahydrofolate + NAD+ <=> 5,10-Methylenetetrahydrofolate + Ammonia + CO2 + NADH + H+ (R01221, EC 1.4.1.27). Catalysed by glycine cleavage system P protein (glycine dehydrogenase) subunit 1: gcvPA; dihydrolipoyl dehydrogenase: lpdA; glycine cleavage system T protein (aminomethyltransferase): gcvT; glycine cleavage system H protein: gcvH (AB6B37_04455).

Adenine ribonucleotide degradation, AMP => Urate (module M00958, partly present):
Step 1: AMP <=> IMP. Reaction R00181.
Step 2: IMP <=> Inosine. IMP + H2O <=> Inosine + Orthophosphate (R01126, EC 3.1.3.5). Catalysed by 5'/3'-nucleotidase: surE (AB6B37_09315).
Step 3: From the substrate of step 1: AMP <=> Adenosine. AMP + H2O <=> Adenosine + Orthophosphate (R00183, EC 3.1.3.5). Catalysed by 5'/3'-nucleotidase: surE.
Step 4: Adenosine <=> Inosine. Adenosine + H2O <=> Inosine + Ammonia (R01560, EC 3.5.4.4). Catalysed by purine-nucleoside/S-methyl-5'-thioadenosine phosphorylase / adenosine deaminase: pgeF (AB6B37_02585).
Step 5: Inosine <=> Hypoxanthine. Inosine + Orthophosphate <=> Hypoxanthine + alpha-D-Ribose 1-phosphate (R01863, EC 2.4.2.1). Catalysed by purine-nucleoside/S-methyl-5'-thioadenosine phosphorylase / adenosine deaminase: pgeF.
Step 6: Hypoxanthine <=> Xanthine. Reaction R01768 or R01769.
Step 7: Xanthine <=> Urate. Reaction R02103 or R02107.

Ornithine-ammonia cycle (module M00978, partly present):
Step 1: Ammonia <=> L-Glutamine. ATP + L-Glutamate + Ammonia <=> ADP + Orthophosphate + L-Glutamine (R00253, EC 6.3.1.2). Catalysed by glutamine synthetase: glnA (AB6B37_08985).
Step 2: L-Glutamine <=> Carbamoyl phosphate. 2 ATP + L-Glutamine + HCO3- + H2O <=> 2 ADP + Orthophosphate + L-Glutamate + Carbamoyl phosphate (R00575, EC 6.3.5.5). Catalysed by carbamoyl-phosphate synthase large subunit: carB (AB6B37_08950); carbamoyl-phosphate synthase small subunit: carA (AB6B37_08915).
Step 3: Carbamoyl phosphate <=> L-Citrulline. Carbamoyl phosphate + L-Ornithine <=> Orthophosphate + L-Citrulline (R01398, EC 2.1.3.3). Catalysed by ornithine carbamoyltransferase: argF (AB6B37_15845).
Step 4: L-Citrulline <=> N-(L-Arginino)succinate. Reaction R01954.
Step 5: N-(L-Arginino)succinate <=> L-Arginine. N-(L-Arginino)succinate <=> Fumarate + L-Arginine (R01086, EC 4.3.2.1). Catalysed by argininosuccinate lyase: argH (AB6B37_11965).
Step 6: L-Arginine <=> CO2 + Ammonia. Reaction R13308.

Pyrimidine ribonucleotide biosynthesis, UMP => UDP/UTP,CDP/CTP (module M00052, partly present):
Step 1: UMP <=> UDP. ATP + UMP <=> ADP + UDP (R00158, EC 2.7.4.22). Catalysed by uridylate kinase: pyrH (AB6B37_05995).
Step 2: UDP <=> UTP. ATP + UDP <=> ADP + UTP (R00156, EC 2.7.4.6). Catalysed by nucleoside-diphosphate kinase: ndk.
Step 3: UTP <=> CTP. Reaction R00571 or R00573.
Step 4: CTP <=> CDP. ATP + CDP <=> ADP + CTP (R00570, EC 2.7.4.6). Catalysed by nucleoside-diphosphate kinase: ndk.

C1-unit interconversion, prokaryotes (module M00140, partly present):
Step 1: Tetrahydrofolate <=> 5,10-Methylenetetrahydrofolate. 5,10-Methylenetetrahydrofolate + Glycine + H2O <=> Tetrahydrofolate + L-Serine (R00945, EC 2.1.2.1). Catalysed by glycine hydroxymethyltransferase: glyA (AB6B37_04015).
Step 2: 5,10-Methylenetetrahydrofolate <=> 5,10-Methenyltetrahydrofolate. 5,10-Methylenetetrahydrofolate + NADP+ <=> 5,10-Methenyltetrahydrofolate + NADPH (R01220, EC 1.5.1.5). Catalysed by methylenetetrahydrofolate dehydrogenase (NADP+) / methenyltetrahydrofolate cyclohydrolase: folD (AB6B37_00680).
Step 3: 5,10-Methenyltetrahydrofolate <=> 10-Formyltetrahydrofolate. 5,10-Methenyltetrahydrofolate + H2O <=> 10-Formyltetrahydrofolate + H+ (R01655, EC 3.5.4.9). Catalysed by methylenetetrahydrofolate dehydrogenase (NADP+) / methenyltetrahydrofolate cyclohydrolase: folD.
Step 4: 10-Formyltetrahydrofolate <=> Tetrahydrofolate. Reaction R00943.

Propanoyl-CoA metabolism, propanoyl-CoA => succinyl-CoA (module M00741, partly present):
Step 1: Propanoyl-CoA <=> (S)-Methylmalonyl-CoA. ATP + Propanoyl-CoA + HCO3- <=> ADP + Orthophosphate + (S)-Methylmalonyl-CoA (R01859, EC 6.4.1.3). Catalysed by propionyl-CoA carboxylase beta subunit: AB6B37_06325.
Step 2: (S)-Methylmalonyl-CoA <=> (R)-Methylmalonyl-CoA. (R)-Methylmalonyl-CoA <=> (S)-Methylmalonyl-CoA (R02765, EC 5.1.99.1). Catalysed by methylmalonyl-CoA/ethylmalonyl-CoA epimerase: mce (AB6B37_05945).
Step 3: (R)-Methylmalonyl-CoA <=> Succinyl-CoA (R00833, EC 5.4.99.2). Catalysed by methylmalonyl-CoA mutase: AB6B37_06405.

Assimilatory sulfate reduction, sulfate => H2S (module M00176, partly present):
Step 1: Sulfate <=> Adenylyl sulfate. ATP + Sulfate <=> Diphosphate + Adenylyl sulfate (R00529, EC 2.7.7.4). Catalysed by bifunctional enzyme CysN/CysC: cysN (AB6B37_06560); sulfate adenylyltransferase subunit 2: cysD (AB6B37_06555).
Step 2: Adenylyl sulfate <=> 3'-Phosphoadenylyl sulfate. ATP + Adenylyl sulfate <=> ADP + 3'-Phosphoadenylyl sulfate (R00509, EC 2.7.1.25). Catalysed by bifunctional enzyme CysN/CysC: cysN.
Step 3: 3'-Phosphoadenylyl sulfate <=> Sulfite. Thioredoxin + 3'-Phosphoadenylyl sulfate <=> Thioredoxin disulfide + Sulfite + Adenosine 3',5'-bisphosphate (R02021, EC 1.8.4.8). Catalysed by phosphoadenosine phosphosulfate reductase: AB6B37_06505.
Step 4: Sulfite <=> Hydrogen sulfide. Reaction R00858 or R00859.

Thiamine biosynthesis, archaea, AIR (+ NAD+) => TMP/TPP (module M00896, partly present):
Step 1: Glycine + NAD+ <=> ADP-5-ethyl-4-methylthiazole-2-carboxylate. Reaction R12026.
Step 2: ADP-5-ethyl-4-methylthiazole-2-carboxylate <=> 2-(2-Carboxy-4-methylthiazol-5-yl)ethyl phosphate. Reaction R10711.
Step 3: New starting compound: Aminoimidazole ribotide <=> 4-Amino-2-methyl-5-(phosphooxymethyl)pyrimidine. Aminoimidazole ribotide + S-Adenosyl-L-methionine <=> 4-Amino-2-methyl-5-(phosphooxymethyl)pyrimidine + 5'-Deoxyadenosine + L-Methionine + Formate + CO (R03472, EC 4.1.99.17). Catalysed by phosphomethylpyrimidine synthase: thiC (AB6B37_09940).
